KBase model GCF_000016565.1: Pentose phosphate pathway
Organism: Ectopseudomonas mendocina ymp
14 reactions and 14 genes.
The model file names no subsystems; reactions are grouped by the subsystem or pathway that their identifiers have in BiGG, VMH, KEGG or MetaCyc, so a group may be only a fragment of its pathway.

- NAD + beta-D-Glucose <=> NADH + H+ + Gluconolactone in the cytosol. beta-D-Glucose:NAD+ 1-oxoreductase (EC 1.1.1.118, 1.1.1.47), encoded by PMEN_RS08275.
- NADP + beta-D-Glucose <=> NADPH + H+ + Gluconolactone in the cytosol. beta-D-Glucose:NADP+ 1-oxoreductase (EC 1.1.1.119, 1.1.1.47), encoded by PMEN_RS08275.
- H2O + Gluconolactone => H+ + GLCN in the cytosol. D-Glucono-1,5-lactone lactonohydrolase (EC 3.1.1.17), encoded by PMEN_RS16625.
- ATP + GLCN <=> ADP + H+ + 6-Phospho-D-gluconate in the cytosol. ATP:D-Gluconate 6-phosphotransferase (EC 2.7.1.12), encoded by PMEN_RS12960.
- 6-Phospho-D-gluconate => H2O + 2-Keto-3-deoxy-6-phosphogluconate in the cytosol. 6-Phospho-D-gluconate hydro-lyase(2-dehydro-3-deoxy-6-phospho-D-gluconate-forming) (EC 4.2.1.12), encoded by PMEN_RS06570.
- 2-Keto-3-deoxy-6-phosphogluconate <=> Pyruvate + Glyceraldehyde3-phosphate in the cytosol. 2-dehydro-3-deoxy-D-gluconate-6-phosphate D-glyceraldehyde-3-phosphate-lyase (EC 4.1.2.-, 4.1.2.14), encoded by PMEN_RS15845.
- Glyceraldehyde3-phosphate + Sedoheptulose7-phosphate <=> D-fructose-6-phosphate + D-Erythrose4-phosphate in the cytosol. sedoheptulose-7-phosphate:D-glyceraldehyde-3-phosphate glyceronetransferase (EC 2.2.1.2), encoded by PMEN_RS09720.
- Glyceraldehyde3-phosphate + Sedoheptulose7-phosphate <=> ribose-5-phosphate + D-Xylulose5-phosphate in the cytosol. Sedoheptulose-7-phosphate:D-glyceraldehyde-3-phosphate glycolaldehyde transferase (EC 2.2.1.1), encoded by PMEN_RS02260.
- ribose-5-phosphate <=> D-Ribulose5-phosphate in the cytosol. D-ribose-5-phosphate aldose-ketose-isomerase (EC 5.3.1.6), encoded by PMEN_RS21265.
- D-Ribulose5-phosphate <=> D-Xylulose5-phosphate in the cytosol. D-Ribulose-5-phosphate 3-epimerase (EC 5.1.3.1), encoded by PMEN_RS20160.
- Phosphate + D-Xylulose5-phosphate => H2O + Glyceraldehyde3-phosphate + Acetylphosphate in the cytosol. D-Xylulose 5-phosphate D-glyceraldehyde-3-phosphate-lyase (adding phosphate; acetyl-phosphate-forming) (EC 4.1.2.22, 4.1.2.9), encoded by PMEN_RS06435.
- ATP + ribose-5-phosphate <=> AMP + H+ + PRPP in the cytosol. ATP:D-ribose-5-phosphate diphosphotransferase (EC 2.7.6.1), encoded by PMEN_RS05270.
- NADP + beta-D-Glucose 6-phosphate <=> NADPH + H+ + 6-phospho-D-glucono-1-5-lactone in the cytosol. beta-D-Glucose-6-phosphate:NADP+ 1-oxoreductase (EC 1.1.1.49), encoded by PMEN_RS22610 and PMEN_RS15855.
- H2O + 6-phospho-D-glucono-1-5-lactone => H+ + 6-Phospho-D-gluconate in the cytosol. 6-Phospho-D-glucono-1,5-lactone lactonohydrolase (EC 3.1.1.31), encoded by PMEN_RS15850.

Genes: PMEN_RS08275, PMEN_RS15845, PMEN_RS21265, PMEN_RS06570, PMEN_RS20160, PMEN_RS15850, PMEN_RS09720, PMEN_RS05270, PMEN_RS06435, PMEN_RS02260, PMEN_RS12960, PMEN_RS22610, PMEN_RS15855, PMEN_RS16625